Fatty Acid Degradation in Rickettsia akari str. Hartford
Subsystem of KBase model GCF_000018205.1, a genome-scale metabolic model of Rickettsia akari str. Hartford. It holds 4 reactions and 2 genes.
The model file names no subsystems; reactions are grouped by the subsystem or pathway that their identifiers have in BiGG, VMH, KEGG or MetaCyc, so a group may be only a fragment of its pathway.

- NAD + (S)-3-Hydroxybutyryl-CoA <-> NADH + H+ + Acetoacetyl-CoA in the cytosol. (S)-3-Hydroxybutanoyl-CoA:NAD+ oxidoreductase (EC 1.1.1.211, 1.1.1.35), encoded by A1C_RS03860.
- 2 Acetyl-CoA <-> CoA + Acetoacetyl-CoA in the cytosol. Acetyl-CoA:acetyl-CoA C-acetyltransferase (EC 2.3.1.9), encoded by A1C_RS05190 or A1C_RS05190.
- (S)-3-Hydroxybutyryl-CoA <-> H2O + Crotonyl-CoA in the cytosol. (S)-3-Hydroxybutanoyl-CoA hydro-lyase (EC 4.2.1.-, 4.2.1.17, 4.2.1.55), encoded by A1C_RS03860.
- 6 NADH + 7 Acetyl-CoA + 5 H2O2 + 7 H+ -> 6 H2O + 6 NAD + 5 O2 + 6 CoA + Tetradecenoyl-CoA in the cytosol. Fatty acid oxidation (double bond on odd num. carbon), peroxisomal, no gene assigned.